Lysine biosynthesis in Xanthomonas campestris pv. campestris (strain ATCC 33913 / NCPPB 528 / LMG 568)
Subsystem of Path2Models BMID000000141960, a genome-scale metabolic model of Xanthomonas campestris pv. campestris (strain ATCC 33913 / NCPPB 528 / LMG 568). It holds 17 reactions and 30 genes.
The model assigns no subsystems; reactions are grouped by the KEGG pathway of their KEGG reaction, so a group may be only a fragment of its pathway. Arrows are two-way because the pipeline did not curate directions.

1. ATP:L-aspartate 4-phosphotransferase, EC 2.7.2.4
   ATP + L-aspartate(1-) <=> 4-phosphonato-L-aspartic acid(2-) + ADP  (intracellular)
   Genes: XCC1800 or XCC2741 or MetaCyc_GIXZ_1798_MONOMER or MetaCyc_GIXZ_2739_MONOMER

2. L-Aspartate-4-semialdehyde:NADP+ oxidoreductase (phosphorylating), EC 1.2.1.11
   H(+) + 4-phosphonato-L-aspartic acid(2-) + NADPH <=> L-aspartate 4-semialdehyde + NADP(+) + phosphate  (intracellular)
   Genes: XCC2549 or MetaCyc_GIXZ_2547_MONOMER

3. L-Homoserine:NAD+ oxidoreductase, EC 1.1.1.3
   H(+) + NADH(2-) + L-aspartate 4-semialdehyde <=> L-homoserine zwitterion + NAD(+)  (intracellular)
   Genes: XCC1800 or XCC2855

4. L-homoserine:NADP+ oxidoreductase, EC 1.1.1.3
   H(+) + L-aspartate 4-semialdehyde + NADPH <=> L-homoserine zwitterion + NADP(+)  (intracellular)
   Genes: XCC1800 or XCC2855 or MetaCyc_GIXZ_1798_MONOMER or MetaCyc_GIXZ_2853_MONOMER

5. 2,3,4,5-Tetrahydrodipicolinate:NADP+ oxidoreductase, EC 1.3.1.26
   H(+) + NADPH + (S)-2,3-dihydrodipicolinate <=> (S)-2,3,4,5-tetrahydrodipicolinate(2-) + NADP(+)  (intracellular)
   Genes: XCC1840

6. 2,3,4,5-Tetrahydrodipicolinate:NAD+ oxidoreductase, EC 1.3.1.26
   H(+) + NADH(2-) + (S)-2,3-dihydrodipicolinate <=> (S)-2,3,4,5-tetrahydrodipicolinate(2-) + NAD(+)  (intracellular)
   Genes: XCC1840

7. Succinyl-CoA:2,3,4,5-tetrahydropyridine-2,6-dicarboxylate N-succinyltransferase, EC 2.3.1.117
   H2O + (S)-2,3,4,5-tetrahydrodipicolinate(2-) + succinyl-CoA(5-) <=> CoA + L-2-succinylamino-6-oxoheptanedioate(3-)  (intracellular)
   Genes: XCC1384

8. N-Succinyl-L-2,6-diaminoheptanedioate:2-oxoglutarate amino-transferase, EC 2.6.1.17
   L-2-succinylamino-6-oxoheptanedioate(3-) + L-glutamate <=> N-(3-carboxylatopropionyl)-LL-2,6-diaminopimelate(2-) + 2-oxoglutarate  (intracellular)
   Genes: XCC3282 or MetaCyc_GIXZ_3280_MONOMER

9. L-2-aminoadipate:2-oxoglutarate aminotransferase, EC 2.6.1.39
   2-oxoglutarate + L-2-aminoadipate <=> 2-oxoadipate(2-) + L-glutamate  (intracellular)
   Genes: XCC1838

10. N-Succinyl-LL-2,6-diaminoheptanedioate amidohydrolase, EC 3.5.1.18
   succinate(2-) + (2S,6S)-2,6-diaminopimelic acid dizwitterion <=> N-(3-carboxylatopropionyl)-LL-2,6-diaminopimelate(2-) + H2O  (intracellular)
   Genes: XCC1387 or MetaCyc_GIXZ_1385_MONOMER or MetaCyc_GIXZ_2780_MONOMER

11. R04336, EC 3.5.99.-
   H(+) + H2O + (S)-2,3,4,5-tetrahydrodipicolinate(2-) <=> (S)-2-amino-6-oxopimelate  (intracellular)

12. L-aspartate-4-semialdehyde hydro-lyase [adding pyruvate and cyclizing; (2S,4S)-4-hydroxy-2,3,4,5-tetrahydrodipicolinate-forming], EC 4.3.3.-, 4.3.3.7
   pyruvate + L-aspartate 4-semialdehyde <=> H(+) + H2O + (4S)-4-hydroxy-2,3,4,5-tetrahydro-(2S)-dipicolinate  (intracellular)
   Genes: XCC1741 or XCC2411 or MetaCyc_GIXZ_1739_MONOMER or MetaCyc_GIXZ_2409_MONOMER

13. UDP-N-acetylmuramoyl-L-alanyl-D-glutamyl-meso-2,6-diaminoheptanedioate:D-alanyl-D-alanine ligase(ADP-forming), EC 6.3.2.10, 6.3.2.15
   H(+) + UDP-N-acetylmuramoyl-L-alanyl-D-glutamyl-6-carboxy-L-lysyl-D-alanyl-D-alanine + ADP + phosphate <=> UDP-N-acetylmuramoyl-L-alanyl-D-gamma-glutamyl-meso-2,6-diaminoheptanedioate(4-) + ATP + D-alanyl-D-alanine  (intracellular)
   Genes: XCC0722 or MetaCyc_GIXZ_721_MONOMER

14. UDP-N-acetylmuramoyl-L-alanyl-D-glutamate:(L)-meso-2,6-diaminoheptanedioate gamma-ligase (ADP-forming), EC 6.3.2.13
   H(+) + UDP-N-acetylmuramoyl-L-alanyl-D-gamma-glutamyl-meso-2,6-diaminoheptanedioate(4-) + ADP + phosphate <=> ATP + meso-2,6-diaminopimelic acid dizwitterion + UDP-N-acetylmuramoyl-L-alanyl-D-glutamate(4-)  (intracellular)
   Genes: XCC0721 or MetaCyc_GIXZ_720_MONOMER

15. LL-2,6-Diaminoheptanedioate 2-epimerase, EC 5.1.1.7
   (2S,6S)-2,6-diaminopimelic acid dizwitterion <=> meso-2,6-diaminopimelic acid dizwitterion  (intracellular)
   Genes: XCC3499 or MetaCyc_GIXZ_3497_MONOMER

16. meso-2,6-diaminoheptanedioate carboxy-lyase (L-lysine-forming), EC 4.1.1.20
   H(+) + meso-2,6-diaminopimelic acid dizwitterion <=> CO(2) + L-lysinium(1+)  (intracellular)
   Genes: XCC2741 or XCC3055 or MetaCyc_GIXZ_3053_MONOMER

17. 2-Hydroxybutane-1,2,4-tricarboxylate hydro-lyase, EC 4.2.1.114, 4.2.1.36, 4.2.1.79
   H2O + but-1-ene-1,2,4-tricarboxylate <=> (2R)-homocitrate  (intracellular)
   Genes: XCC1033 or XCC1860

Genes: XCC1800, XCC2741, MetaCyc_GIXZ_1798_MONOMER, MetaCyc_GIXZ_2739_MONOMER, XCC2549, MetaCyc_GIXZ_2547_MONOMER, XCC2855, MetaCyc_GIXZ_2853_MONOMER, XCC0722, MetaCyc_GIXZ_721_MONOMER, XCC1741, XCC2411, MetaCyc_GIXZ_1739_MONOMER, MetaCyc_GIXZ_2409_MONOMER, XCC1840, XCC1384, XCC3282, MetaCyc_GIXZ_3280_MONOMER, XCC1387, MetaCyc_GIXZ_1385_MONOMER, MetaCyc_GIXZ_2780_MONOMER, XCC3499, MetaCyc_GIXZ_3497_MONOMER, XCC3055, MetaCyc_GIXZ_3053_MONOMER, XCC1838, XCC0721, MetaCyc_GIXZ_720_MONOMER, XCC1033, XCC1860